Streptomycin biosynthesis in an organism or community that the file does not name
Subsystem of Aquificota (hariszaf/metabolic_toy_model), a genome-scale metabolic model of an organism or community that the file does not name. It holds 3 reactions and 3 genes.
The model file names no subsystems; reactions are grouped by the subsystem or pathway that their identifiers have in BiGG, VMH, KEGG or MetaCyc, so a group may be only a fragment of its pathway.

1. 1D-myo-inositol-3-phosphate lyase (isomerizing), EC 5.5.1.4
   D-glucose-6-phosphate <=> Inositol 3-phosphate  (cytosol)
   Genes: AAC07613

2. 1D-myo-Inositol 3-phosphate phosphohydrolase, EC 3.1.3.25
   H2O + Inositol 3-phosphate => Phosphate + L-Inositol  (cytosol)
   Genes: AAC07753

3. dTDP-6-deoxy-L-mannose:NADP+ 4-oxidoreductase, EC 1.1.1.133
   NADP + dTDP-rhamnose <=> NADPH + H+ + dTDP-4-oxo-L-rhamnose  (cytosol)
   Genes: AAC06769

Genes: AAC07753, AAC07613, AAC06769